One subsystem of Gut microbiome atlas model msp_1351, a genome-scale metabolic model of Clostridium celatum (metagenomic species pangenome msp_1351): 40 reactions.
The model file names no subsystems; reactions are grouped by the subsystem or pathway that their identifiers have in BiGG, VMH, KEGG or MetaCyc, so a group may be only a fragment of its pathway.

1. Cytidine-5'-monophosphate phosphoribo(deoxyribo)hydrolase, EC 3.2.2.10
   H2O + CMP <-> ribose-5-phosphate + Cytosine  (cytosol)

2. Cytidine:orthophosphate alpha-D-ribosyltransferase, EC 2.4.2.2
   Phosphate + H+ + Cytidine <-> Cytosine + Ribose 1-phosphate  (cytosol)

3. Uridine:orthophosphate ribosyltransferase, EC 2.4.2.2, 2.4.2.3
   Phosphate + H+ + Uridine <-> Uracil + Ribose 1-phosphate  (cytosol)

4. deoxyuridine:orthophosphate 2-deoxy-D-ribosyltransferase, EC 2.4.2.1, 2.4.2.4, 2.4.2.23, 2.4.2.2
   Phosphate + H+ + Deoxyuridine <-> Uracil + deoxyribose-1-phosphate  (cytosol)

5. Thymidine:orthophosphate deoxyribosyltransferase, EC 2.4.2.4
   Phosphate + H+ + Thymidine <-> Thymine + deoxyribose-1-phosphate  (cytosol)

6. Cytidine-5'-monophosphate phosphohydrolase, EC 3.1.3.5, 3.1.3.5
   H2O + CMP -> Phosphate + H+ + Cytidine  (cytosol)

7. ATP:cytidine 5'-phosphotransferase, EC 2.7.1.48
   ATP + Cytidine -> ADP + CMP  (cytosol)

8. UTP:cytidine 5'-phosphotransferase, EC 2.7.1.48
   UTP + Cytidine -> UDP + CMP  (cytosol)

9. GTP:cytidine 5'-phosphotransferase, EC 2.7.1.48
   GTP + Cytidine -> GDP + CMP  (cytosol)

10. ITP:cytidine 5'-phosphotransferase, EC 2.7.1.48
   ITP + Cytidine -> CMP + IDP  (cytosol)

11. Cytidine aminohydrolase, EC 3.5.4.5
   H2O + H+ + Cytidine -> NH3 + Uridine  (cytosol)

12. ATP:uridine 5'-phosphotransferase, EC 2.7.1.48
   ATP + Uridine -> ADP + UMP  (cytosol)

13. ATP:nucleoside-phosphate phosphotransferase, EC 2.7.4.4, 2.7.4.14, 2.7.4.22, 2.7.4.-
   ATP + UMP <-> ADP + UDP  (cytosol)

14. Uridine 5'-monophosphate phosphohydrolase, EC 3.1.3.5, 3.1.3.5
   H2O + UMP -> Phosphate + H+ + Uridine  (cytosol)

15. UTP:uridine 5'-phosphotransferase, EC 2.7.1.48
   UTP + Uridine -> UDP + UMP  (cytosol)

16. Orotidine-5'-phosphate carboxy-lyase, EC 4.1.1.23
   H+ + Orotidylic acid <-> CO2 + UMP  (cytosol)

17. GTP:uridine 5'-phosphotransferase, EC 2.7.1.48
   GTP + Uridine -> GDP + UMP  (cytosol)

18. ITP:uridine 5'-phosphotransferase, EC 2.7.1.48
   ITP + Uridine -> IDP + UMP  (cytosol)

19. dGTP:uridine 5'-phosphotransferase, EC 2.7.1.48
   dGTP + Uridine -> UMP + dGDP  (cytosol)

20. dUTP:uridine 5'-phosphotransferase, EC 2.7.1.48
   Uridine + dUTP -> UMP + dUDP  (cytosol)

21. dGTP:cytidine 5'-phosphotransferase, EC 2.7.1.48
   dGTP + Cytidine -> CMP + dGDP  (cytosol)

22. dUTP:cytidine 5'-phosphotransferase, EC 2.7.1.48
   dUTP + Cytidine -> CMP + dUDP  (cytosol)

23. ATP:CMP phosphotransferase, EC 2.7.4.14
   ATP + CMP <-> ADP + CDP  (cytosol)

24. UTP:ammonia ligase(ADP-forming), EC 6.3.4.2
   H2O + ATP + L-Glutamine + UTP -> ADP + Phosphate + L-Glutamate + CTP + 2 H+  (cytosol)

25. Carbon-dioxide:L-glutamine amido-ligase (ADP-forming,, EC 6.3.5.5
   H2O + 2 ATP + L-Glutamine + H2CO3 -> 2 ADP + Phosphate + L-Glutamate + H+ + Carbamoylphosphate  (cytosol)

26. (S)-Dihydroorotate:(acceptor) oxidoreductase, EC 1.3.1.14, 1.3.99.11, 1.3.3.2
   NADH + H+ + Orotate -> NAD + S-Dihydroorotate  (cytosol)

27. (S)-Dihydroorotate amidohydrolase, EC 3.5.2.3
   H2O + S-Dihydroorotate <-> H+ + N-Carbamoyl-L-aspartate  (cytosol)

28. ATP:dTMP phosphotransferase, EC 2.7.4.12, 2.7.4.9
   ATP + dTMP <-> ADP + dTDP  (cytosol)

29. 5,6-Dihydrouracil amidohydrolase, EC 3.5.2.2
   H2O + Hydrouracil -> H+ + 3-Ureidopropanoate  (cytosol)

30. Deoxycytidine aminohydrolase, EC 3.5.4.14, 3.5.4.5
   H2O + H+ + Deoxycytidine -> NH3 + Deoxyuridine  (cytosol)

31. ATP:deoxyuridine 5'-phosphotransferase, EC 2.7.1.21
   ATP + Deoxyuridine -> ADP + dUMP  (cytosol)

32. 5'-nucleotidase (dUMP), EC 3.1.3.5, 3.1.3.5
   H2O + dUMP -> Phosphate + H+ + Deoxyuridine  (cytosol)

33. 5,6-Dihydrothymine amidohydrolase, EC 3.5.2.2
   H2O + Dihydrothymine -> H+ + 3-Ureidoisobutyrate  (cytosol)

34. 2',3'-Cyclic UMP 3'-nucleotidohydrolase, EC 3.1.4.16
   H2O + 2',3'-Cyclic UMP -> 3'-UMP  (cytosol)

35. Uridine 3'-monophosphate phosphohydrolase, EC 3.1.3.6
   H2O + 3'-UMP -> Phosphate + H+ + Uridine  (cytosol)

36. 2',3'-Cyclic CMP 3'-nucleotidohydrolase, EC 3.1.4.16
   H2O + 2',3'-Cyclic CMP -> 3'-CMP  (cytosol)

37. Cytidine 3'-phosphate phosphohydrolase, EC 3.1.3.6
   H2O + 3'-CMP -> Phosphate + H+ + Cytidine  (cytosol)

38. Ribonucleotide reductase: UTP, EC 1.17.4.2
   UTP + trdrd -> H2O + dUTP + trdox  (cytosol)

39. TRDR, EC 1.6.4.5, 1.8.1.9
   NADP + trdrd -> NADPH + H+ + trdox  (cytosol)

40. 2'-Deoxyuridine 5'-diphosphate:oxidized-thioredoxin, EC 1.17.4.1
   UDP + trdrd -> H2O + dUDP + trdox  (cytosol)

Subsystem: Pyrimidine metabolism